One subsystem of Path2Models BMID000000140915, a genome-scale metabolic model of Bacillus coagulans (strain 2-6): 3 reactions and 1 gene.
The model assigns no subsystems; reactions are grouped by the KEGG pathway of their KEGG reaction, so a group may be only a fragment of its pathway. Arrows are two-way because the pipeline did not curate directions.

- D-argininium(1+) + a 2-oxocarboxylate ⇌ 5-guanidino-2-oxopentanoate + a D-amino acid in the intracellular. D-Arginine:2-oxoglutarate aminotransferase (EC 2.6.1.21), encoded by BCO26_2051.
- D-ornithinium(1+) + a 2-oxocarboxylate ⇌ 5-amino-2-oxopentanoic acid zwitterion + a D-amino acid in the intracellular. D-Ornithine:2-oxoglutarate aminotransferase (EC 2.6.1.21), encoded by BCO26_2051.
- NH4(+) + 5-amino-2-oxopentanoic acid zwitterion + hydrogen peroxide ⇌ D-ornithinium(1+) + H2O + dioxygen in the intracellular. D-Ornithine:oxygen oxidoreductase (deaminating) (EC 1.4.3.3), encoded by BCO26_2051.

Subsystem: D-Arginine and D-ornithine metabolism